One subsystem of 978_or_mb1_mdr_rdr_dp_mb2_lib_bz_fix (JorgeAEP/JorgeEspejel_MasterThesis), a genome-scale metabolic model of an organism or community that the file does not name: 15 reactions and 17 genes.
The model file names no subsystems; reactions are grouped by the subsystem or pathway that their identifiers have in BiGG, VMH, KEGG or MetaCyc, so a group may be only a fragment of its pathway.

reaction | equation | compartment | EC | gene rule | PMID
Phosphoribosylpyrophosphate synthetase | ATP + Alpha-D-Ribose 5-phosphate <=> AMP + H+ + 5-Phospho-alpha-D-ribose 1-diphosphate | cytosol | 2.7.6.1 | JMOCGI_03831 | -
ATP phosphoribosyltransferase | ATP + 5-Phospho-alpha-D-ribose 1-diphosphate => Diphosphate + 1-(5-Phosphoribosyl)-ATP | cytosol | 2.4.2.17 | JMOCGI_04967 | -
Phosphoribosyl-ATP pyrophosphatase | H2O + 1-(5-Phosphoribosyl)-ATP => H+ + Diphosphate + 1-(5-Phosphoribosyl)-AMP | cytosol | 3.6.1.31 | JMOCGI_04966 | -
Phosphoribosyl-AMP cyclohydrolase | H2O + 1-(5-Phosphoribosyl)-AMP => 1-(5-Phosphoribosyl)-5-[(5-phosphoribosylamino)methylideneamino]imidazole-4-carboxamide | cytosol | 3.5.4.19 | JMOCGI_04657 | -
1-(5-phosphoribosyl)-5-[(5-phosphoribosylamino)methylideneamino)imidazole-4-carboxamide isomerase | 1-(5-Phosphoribosyl)-5-[(5-phosphoribosylamino)methylideneamino]imidazole-4-carboxamide <=> 5-[(5-phospho-1-deoxyribulos-1-ylamino)methylideneamino]-1-(5-phosphoribosyl)imidazole-4-carboxamide | cytosol | 5.3.1.16 | JMOCGI_04645 | -
Imidazole-glycerol-3-phosphate synthase | L-Glutamine + 5-[(5-phospho-1-deoxyribulos-1-ylamino)methylideneamino]-1-(5-phosphoribosyl)imidazole-4-carboxamide => 5-Amino-1-(5-Phospho-D-ribosyl)imidazole-4-carboxamide + D-erythro-1-(Imidazol-4-yl)glycerol 3-phosphate + L-Glutamate + H+ | cytosol | 2.4.2.-, 4.1.3.- | JMOCGI_04643 and JMOCGI_04646 | -
Imidazoleglycerol-phosphate dehydratase | D-erythro-1-(Imidazol-4-yl)glycerol 3-phosphate => H2O + 3-(Imidazol-4-yl)-2-oxopropyl phosphate | cytosol | 4.2.1.19 | JMOCGI_04642 | -
Histidinol-phosphate transaminase | L-Glutamate + 3-(Imidazol-4-yl)-2-oxopropyl phosphate => 2-Oxoglutarate + L-Histidinol phosphate | cytosol | 2.6.1.9 | JMOCGI_02407 or JMOCGI_04641 | -
Histidinol-phosphatase | H2O + L-Histidinol phosphate => L-Histidinol + Phosphate | cytosol | 3.1.3.15 | JMOCGI_00456 or JMOCGI_04642 or JMOCGI_01105 | -
Histidinol dehydrogenase | H2O + L-Histidinol + 2 Nicotinamide adenine dinucleotide => 3 H+ + L-Histidine + 2 Nicotinamide adenine dinucleotide - reduced | cytosol | 1.1.1.23 | JMOCGI_04640 | -
Histidase r | L-Histidine => Ammonium + Urocanate | cytosol | 4.3.1.3 | JMOCGI_02269 | -
Urocanase | H2O + Urocanate => 4-Imidazolone-5-propanoate | cytosol | 4.2.1.49 | JMOCGI_02268 | -
Imidazolonepropionase | 4-Imidazolone-5-propanoate + H2O => N-Formimidoyl-L-glutamate | cytosol | 3.5.2.7 | JMOCGI_02252 | -
N formimino L glutamate inimohydrolase | N-Formimidoyl-L-glutamate + H2O => N-Formyl-L-glutamate + Ammonium | cytosol | - | JMOCGI_02253 | -
N-Formyl-L-glutamate amidohydrolase | H2O + N-Formyl-L-glutamate => Formate + L-Glutamate | cytosol | 3.5.1.68 | - | -

Subsystem: Histidine metabolism